AGORA2 Lactobacillus gasseri SJ 9E US: Tryptophan metabolism
Organism: Lactobacillus gasseri SJ 9E US
6 reactions and 6 genes.
Reactions are grouped by the subsystem they have in other AGORA2 strains.

1. 5-Hydroxy-L-Tryptophan Decarboxy-Lyase, EC 4.1.1.28
   5-hydroxy-L-tryptophan + H+ → CO2 + Serotonin  (cytoplasm)
   Genes: WP_003647219.1 or HMPREF0516_RS02510

2. 5-Hydroxykynurenamine Decarboxy-Lyase, EC 4.1.1.28
   5-hydroxykynurenine + H+ → 5-Hydroxykynurenamine + CO2  (cytoplasm)
   Genes: WP_003647219.1 or HMPREF0516_RS02510

3. Acetyl Coenzyme A C-Acetyltransferase, EC 2.3.1.9
   2 Acetyl-CoA ⇌ Acetoacetyl-CoA + CoA  (cytoplasm)
   Genes: HMPREF0516_RS03935 or WP_035424225.1 or HMPREF0516_RS03935

4. 5-(2-Formylethyl)-4,6-dihydroxypicolinate: NADP+ Oxidoreductase
   5-(beta-Formylethyl)-4,6-dihydroxypicolinate + H2O + NADP+ ⇌ 5-(beta-Carboxyethyl)-4,6-dihydroxypicolinate + 2 H+ + NADPH  (cytoplasm)
   Genes: WP_003647227.1 or HMPREF0516_RS02480

5. 5-(2-Formylethyl)-4,6-dihydroxypicolinate: NAD+ Oxidoreductase
   5-(beta-Formylethyl)-4,6-dihydroxypicolinate + H2O + NAD+ ⇌ 5-(beta-Carboxyethyl)-4,6-dihydroxypicolinate + 2 H+ + NADH  (cytoplasm)
   Genes: HMPREF0516_RS02480 or WP_003647227.1

6. L-Tryptophan Decarboxy-Lyase, EC 4.1.1.28
   H+ + L-tryptophan → CO2 + Tryptamine  (cytoplasm)
   Genes: HMPREF0516_RS02510 or WP_003647219.1

Genes: WP_003647219.1, HMPREF0516_RS02510, HMPREF0516_RS03935, WP_035424225.1, WP_003647227.1, HMPREF0516_RS02480